Transport, extracellular in Pseudomonas putida KT2440
Subsystem of Putida (Unsaif/metabolic_modelling_advancements), a genome-scale metabolic model of Pseudomonas putida KT2440. It holds 47 reactions and 35 genes.
The model file names no subsystems; reactions are grouped by the subsystem or pathway that their identifiers have in BiGG, VMH, KEGG or MetaCyc, so a group may be only a fragment of its pathway.

- 4-Aminobutanoate [extracellular space] + H+ [extracellular space] <=> 4-Aminobutanoate [cytosol] + H+ [cytosol]. 4 aminobutyrate reversible transport in via proton symport, encoded by NP_745055.1 or NP_746521.1.
- Acetoacetate [extracellular space] + H+ [extracellular space] <=> Acetoacetate [cytosol] + H+ [cytosol]. Acetoacetate transport via proton symport, encoded by NP_745268.1.
- Acetaldehyde [extracellular space] <=> Acetaldehyde [cytosol]. Acetaldehyde reversible transport, spontaneous (no gene).
- Adenine [extracellular space] + H+ [extracellular space] => Adenine [cytosol] + H+ [cytosol]. Adenine transport in via proton symport, encoded by NP_742870.1 or NP_746122.1.
- 2-Oxoglutarate [extracellular space] + H+ [extracellular space] <=> 2-Oxoglutarate [cytosol] + H+ [cytosol]. 2 oxoglutarate reversible transport via symport, encoded by NP_746572.1.
- L-Alanine [extracellular space] + H+ [extracellular space] <=> L-Alanine [cytosol] + H+ [cytosol]. L alanine reversible transport via proton symport, encoded by NP_742661.1 or NP_746945.1.
- L-Arginine [extracellular space] + H+ [extracellular space] => L-Arginine [cytosol] + H+ [cytosol]. L arganine reversible transport via proton symport, encoded by NP_745859.1.
- L-Arginine [extracellular space] <=> L-Arginine [cytosol]. ARGtiDF, encoded by NP_743419.1.
- L-Aspartate [extracellular space] + 2 H+ [extracellular space] => L-Aspartate [cytosol] + 2 H+ [cytosol]. Aspartate transport via proton symport (2 H), encoded by NP_744206.2.
- Butyrate (n-C4:0) [extracellular space] + H+ [extracellular space] <=> Butyrate (n-C4:0) [cytosol] + H+ [cytosol]. Butyrate transport via proton symport, reversible, encoded by NP_745268.1.
- Benzoate [extracellular space] <=> Benzoate [cytosol]. Benzoate transport (diffusion), spontaneous (no gene).
- 1,5-Diaminopentane [cytosol] + H+ [extracellular space] + L-Lysine [extracellular space] => H+ [cytosol] + L-Lysine [cytosol] + 1,5-Diaminopentane [extracellular space]. Lysine/Cadaverine antiporter, no gene assigned.
- L-Lysine [extracellular space] <=> L-Lysine [cytosol]. LYStiDF, encoded by NP_743419.1.
- Choline [extracellular space] + H+ [extracellular space] <=> Choline [cytosol] + H+ [cytosol]. Choline transport via proton symport, encoded by NP_746087.1.
- CO2 [extracellular space] <=> CO2 [cytosol]. CO2 transporter via diffusion, spontaneous (no gene).
- Deoxyadenosine [extracellular space] + H+ [extracellular space] => Deoxyadenosine [cytosol] + H+ [cytosol]. Deoxyadenosine transport in via proton symport, encoded by NP_745777.1.
- Fumarate [extracellular space] + 2 H+ [extracellular space] => Fumarate [cytosol] + 2 H+ [cytosol]. Fumarate transport via proton symport (2 H), encoded by NP_744206.2.
- Glycine [extracellular space] + H+ [extracellular space] <=> Glycine [cytosol] + H+ [cytosol]. Glycine reversible transport via proton symport, encoded by NP_742661.1 or NP_746945.1.
- Guanosine [extracellular space] + H+ [extracellular space] => Guanosine [cytosol] + H+ [cytosol]. Guanosine transport in via proton symport, encoded by NP_745777.1.
- Guanine [extracellular space] + H+ [extracellular space] => Guanine [cytosol] + H+ [cytosol]. Guanine reversible transport via proton symport, encoded by NP_742870.1 or NP_746122.1.
- H2O [extracellular space] <=> H2O [cytosol]. H2O transport via diffusion, encoded by NP_746398.1 (can also be spontaneous).
- Hydrogen sulfide [extracellular space] <=> Hydrogen sulfide [cytosol]. H2St, spontaneous (no gene).
- H+ [extracellular space] + Potassium [extracellular space] => H+ [cytosol] + Potassium [cytosol]. Potassium reversible transport  via proton symport, encoded by NP_744078.1 or NP_746617.1 or NP_747456.1.
- H+ [extracellular space] + Lactose [extracellular space] <=> H+ [cytosol] + Lactose [cytosol]. Lactose transport via proton symport, no gene assigned.
- H+ [extracellular space] + L-Lactate [extracellular space] <=> H+ [cytosol] + L-Lactate [cytosol]. L lactate reversible transport via proton symport, encoded by NP_746687.1.
- 2 H+ [extracellular space] + L-Malate [extracellular space] => 2 H+ [cytosol] + L-Malate [cytosol]. Malate transport via proton symport (2 H), encoded by NP_744206.2.
- Sodium [cytosol] + H+ [extracellular space] => H+ [cytosol] + Sodium [extracellular space]. Sodium proton antiporter  HNA is 11, encoded by NP_743744.1 or NP_744375.1 or NP_744376.1 or NP_744377.1 or NP_744379.1 or NP_746088.1 or NP_747167.3.
- 2 Sodium [cytosol] + 3 H+ [extracellular space] => 3 H+ [cytosol] + 2 Sodium [extracellular space]. Sodium proton antiporter (H:NA is 1.5), encoded by NP_745693.1.
- Ammonium [extracellular space] <=> Ammonium [cytosol]. Ammonia reversible transport, spontaneous (no gene).
- NMN [extracellular space] => NMN [cytosol]. NMN permease, encoded by NP_745004.1.
- Nitric oxide [extracellular space] <=> Nitric oxide [cytosol]. NO transport (diffusion), no gene assigned.
- O2 [extracellular space] <=> O2 [cytosol]. O2 transport  diffusion, spontaneous (no gene).
- Ornithine [extracellular space] <=> Ornithine [cytosol]. Ornithine transport via diffusion, encoded by NP_743419.1.
- H+ [extracellular space] + Phosphate [extracellular space] <=> H+ [cytosol] + Phosphate [cytosol]. Phosphate reversible transport via symport, encoded by NP_743532.1.
- Sodium [extracellular space] + (R)-Pantothenate [extracellular space] <=> Sodium [cytosol] + (R)-Pantothenate [cytosol]. Pantothenate sodium symporter, encoded by NP_746634.1.
- H+ [extracellular space] + L-Proline [extracellular space] <=> H+ [cytosol] + L-Proline [cytosol]. L proline reversible transport via proton symport, encoded by NP_743220.1 or NP_746546.1 or NP_746634.1.
- Sodium [extracellular space] + L-Proline [extracellular space] => Sodium [cytosol] + L-Proline [cytosol]. Na+/Proline-L symporter, encoded by NP_746634.1.
- Pyridoxine [extracellular space] <=> Pyridoxine [cytosol]. Pyridoxine transport via diffusion, no gene assigned.
- H+ [extracellular space] + Pyruvate [extracellular space] <=> H+ [cytosol] + Pyruvate [cytosol]. Pyruvate transport in via proton symport, encoded by NP_746687.1.
- Sodium [extracellular space] + L-Serine [extracellular space] => Sodium [cytosol] + L-Serine [cytosol]. L-serine via sodium symport, encoded by NP_744591.1.
- 2 Sodium [extracellular space] + Sulfate [extracellular space] => 2 Sodium [cytosol] + Sulfate [cytosol]. SO4t4 2, encoded by NP_746061.1.
- Spermidine [cytosol] + H+ [extracellular space] => H+ [cytosol] + Spermidine [extracellular space]. Spermidine transport out via proton antiport, encoded by NP_742650.1.
- 2 H+ [extracellular space] + Succinate [extracellular space] => 2 H+ [cytosol] + Succinate [cytosol]. Succinate transport via proton symport (2 H), encoded by NP_744206.2.
- H+ [extracellular space] + Succinate [extracellular space] <=> H+ [cytosol] + Succinate [cytosol]. Succinate transport via proton symport, encoded by NP_744206.2.
- Sodium [extracellular space] + L-Threonine [extracellular space] => Sodium [cytosol] + L-Threonine [cytosol]. L-threonine  via sodium symport, encoded by NP_744591.1.
- Uracil [extracellular space] <=> Uracil [cytosol]. Uracil transport via facilated diffusion, encoded by NP_742906.1.
- H+ [extracellular space] + Xanthosine [extracellular space] <=> H+ [cytosol] + Xanthosine [cytosol]. Xanthosine transport in via proton symport, encoded by NP_745777.1.

Genes: NP_745055.1, NP_746521.1, NP_745268.1, NP_742870.1, NP_746122.1, NP_746572.1, NP_742661.1, NP_746945.1, NP_745859.1, NP_743419.1, NP_744206.2, NP_746087.1, NP_745777.1, NP_746398.1, NP_744078.1, NP_746617.1, NP_747456.1, NP_746687.1, NP_743744.1, NP_744375.1, NP_744376.1, NP_744377.1, NP_744379.1, NP_746088.1, NP_747167.3, NP_745693.1, NP_745004.1, NP_743532.1, NP_746634.1, NP_743220.1, NP_746546.1, NP_744591.1, NP_746061.1, NP_742650.1, NP_742906.1